AGORA2 Acinetobacter baumannii AB 1594 8: Vitamin B2 metabolism
Organism: Acinetobacter baumannii AB 1594 8
13 reactions and 14 genes.

1. 3,4-Dihydroxy-2-butanone-4-phosphate synthase, EC 4.1.99.12
   D-ribulose 5-phosphate(2-) → 3,4-dihydroxy-2-butanone 4-phosphate + Formate + proton  (cytosol)
   Genes: 1221247.3."1095_6.peg or 1221247.3.339_6".peg
   MetaNetX MNXR26412

2. riboflavin synthase, EC 2.5.1.9
   4-(1-D-Ribitylamino)-5-aminouracil + 3,4-dihydroxy-2-butanone 4-phosphate → 6,7-Dimethyl-8-(1-D-ribityl)lumazine + 2 Water + hydrogenphosphate  (cytosol)
   Genes: 1221247.3.338_8.peg
   MetaNetX MNXR82301

3. riboflavin synthase, EC 2.5.1.9
   2 6,7-Dimethyl-8-(1-D-ribityl)lumazine → 4-(1-D-Ribitylamino)-5-aminouracil + Riboflavin  (cytosol)
   Genes: 1221247.3.3197_10.peg
   MetaNetX MNXR84099

4. Riboflavin Kinase, EC 2.7.1.26
   ATP + Riboflavin → ADP + FMN + proton  (cytosol)
   Genes: 1221247.3.2999_17_19.peg
   KEGG R00549; MetaNetX MNXR103429

5. FMN Adenylyltransferase, EC 2.7.7.2
   ATP + FMN + proton → Flavin adenine dinucleotide oxidized + Diphosphate  (cytosol)
   Genes: 1221247.3.2999_17_19.peg
   Rhea 17240; KEGG R00161; MetaNetX MNXR95501

6. FMN reductase, EC 1.5.1.29
   FMN + proton + Nicotinamide adenine dinucleotide - reduced → Reduced FMN + Nicotinamide adenine dinucleotide  (cytosol)
   Genes: B743_RS0109305
   MetaNetX MNXR69003

7. diaminohydroxyphosphoribosylaminopryrimidine deaminase (25drapp), EC 3.5.4.26
   2,5-Diamino-6-(ribosylamino)-4-(3H)-pyrimidinone 5-phosphate + Water + proton → 5-Amino-6-(5-phosphoribosylamino)uracil + Ammonium  (cytosol)
   Genes: 1221247.3.3199_2_5.peg

8. 5-amino-6-(5-phosphoribosylamino)uracil reductase, EC 1.1.1.193
   5-Amino-6-(5-phosphoribosylamino)uracil + proton + Nicotinamide adenine dinucleotide phosphate - reduced → 5-Amino-6-(5-phosphoribitylamino)uracil + Nicotinamide adenine dinucleotide phosphate  (cytosol)
   Genes: 1221247.3.3199_2_5.peg
   MetaNetX MNXR745

9. pyrimidine phosphatase, EC 3.1.3.-
   5-Amino-6-(5-phosphoribitylamino)uracil + Water → 4-(1-D-Ribitylamino)-5-aminouracil + hydrogenphosphate  (cytosol)
   MetaNetX MNXR4352

10. GTP cyclohydrolase II, EC 3.5.4.25
   GTP + 3 Water → 2,5-Diamino-6-hydroxy-4-(5-phosphoribosylamino)-pyrimidine + Formate + 2 proton + Diphosphate  (cytosol)
   Genes: 1221247.3."1229.peg or 1221247.3.339_6.peg or 1221247.3.530".peg
   MetaNetX MNXR2835

11. diaminohydroxyphosphoribosylaminopyrimidine deaminase, EC 3.5.4.26
   2,5-Diamino-6-hydroxy-4-(5-phosphoribosylamino)-pyrimidine + Water + proton → 5-Amino-6-(5-phosphoribosylamino)uracil + Ammonium  (cytosol)
   Genes: B743_RS0116895 and B743_RS0116895
   MetaNetX MNXR82287

12. GTP diphosphokinase, EC 2.7.6.5
   ATP + GTP → AMP + Guanosine 3-diphosphate 5-triphosphate + proton  (cytosol)
   Genes: B743_RS0116115 or B743_RS0113225
   MetaNetX MNXR69192

13. 5-Nucleotidase (dTMP), EC 3.1.3.35, 3.1.3.5, 3.1.3.89
   Water + NMN → hydrogenphosphate + N-Ribosylnicotinamide  (cytosol)
   Genes: B743_RS0108450
   MetaNetX MNXR15016

Genes: 1221247.3.3199_2_5.peg, 1221247.3."1095_6.peg, 1221247.3.339_6".peg, B743_RS0116895, 1221247.3.2999_17_19.peg, B743_RS0109305, 1221247.3."1229.peg, 1221247.3.339_6.peg, 1221247.3.530".peg, B743_RS0116115, B743_RS0113225, B743_RS0108450, 1221247.3.338_8.peg, 1221247.3.3197_10.peg